One subsystem of AGORA2 Streptococcus agalactiae CCUG 38383, a genome-scale metabolic model of Streptococcus agalactiae CCUG 38383, version 2.01: 8 reactions and 4 genes.

reaction | equation | compartment | EC | gene rule | PMID
acetyl-CoA C-acyltransferase (butanoyl-CoA) (r) | Acetyl-CoA + Butanoyl-CoA <-> 3-Oxohexanoyl-CoA + CoA | cytosol | 2.3.1.16 | SAG0066_00295 or SAG0066_00295 | -
acetyl-CoA C-acyltransferase (hexanoyl-CoA) (r) | Acetyl-CoA + Hexanoyl-CoA (n-C6:0CoA) <-> 3-Oxooctanoyl-CoA + CoA | cytosol | 2.3.1.16 | SAG0066_00295 | -
acetyl-CoA C-acyltransferase (octanoyl-CoA) (r) | Acetyl-CoA + Octanoyl-CoA (n-C8:0CoA) <-> 3-Oxodecanoyl-CoA + CoA | cytosol | 2.3.1.16 | SAG0066_00295 | -
acetyl-CoA C-acyltransferase (decanoyl-CoA) (r) | Acetyl-CoA + Decanoyl-CoA (n-C10:0CoA) <-> 3-Oxododecanoyl-CoA + CoA | cytosol | 2.3.1.16 | SAG0066_00295 | -
acetyl-CoA C-acyltransferase (dodecanoyl-CoA) (r) | Acetyl-CoA + Dodecanoyl-CoA (n-C12:0CoA) <-> 3-Oxotetradecanoyl-CoA + CoA | cytosol | 2.3.1.16 | SAG0066_00295 | -
acetyl-CoA C-acyltransferase (tetradecanoyl-CoA) (r) | Acetyl-CoA + Tetradecanoyl-CoA (n-C14:0CoA) <-> 3-oxopalmitoyl-CoA(4-) + CoA | cytosol | 2.3.1.16 | SAG0066_00295 | -
Acetyl Coenzyme A Acp Transacylase | acyl carrier protein + Acetyl-CoA <-> Acetyl-ACP + CoA | cytosol | 2.3.1.38 | SAG0066_09905 and SAG0066_09930 | -
Malonyl Coenzyme A-Acp Transacylase | acyl carrier protein + Malonyl-CoA <-> CoA + Malonyl-[acyl-carrier protein] | cytosol | 2.3.1.85 | SAG0066_09920 | -

Genes: SAG0066_00295, SAG0066_09905, SAG0066_09930, SAG0066_09920

Subsystem: Fatty acid oxidation